O-Antigen repeat unit biosynthesis - Streptococcus salivarius 57.I
KEGG pathway stf00542
Organism: Streptococcus salivarius 57.I (Prokaryotes > Bacteria > Bacilli > Streptococcus)
Genes are placed on KEGG's reference pathway by orthology. The organism may not use every step.
Class: Metabolism > Glycan biosynthesis and metabolism

Genes:
* Ssal_02011: polysaccharide biosynthesis protein [K02851; EC 2.7.8.33, 2.7.8.35]
